Calvin-Benson-Bassham cycle in an organism or community that the file does not name
Subsystem of Model Exported from COBRA Toolbox (duartetorreserick/Genome-scale_metabolic_reconstruction), a genome-scale metabolic model of an organism or community that the file does not name. It holds 7 reactions and 21 genes.
The model file names no subsystems; reactions are grouped by the subsystem or pathway that their identifiers have in BiGG, VMH, KEGG or MetaCyc, so a group may be only a fragment of its pathway.

1. D-Ribose-5-phosphate ketol-isomerase (RIB5PISOM-RXN), EC 5.3.1.6
   D-ribose 5-phosphate <=> D-ribulose 5-phosphate  (cytosol)
   Genes: G_PHVUL.007G036500 or G_PHVUL.006G099800 or G_PHVUL.006G122300 or G_PHVUL.006G100600 or G_PHVUL.002G234600

2. D-Ribulose-5-phosphate 3-epimerase (RIBULP3EPIM-RXN), EC 5.1.3.1
   D-ribulose 5-phosphate <=> D-xylulose 5-phosphate  (cytosol)
   Genes: G_PHVUL.003G188800 or G_PHVUL.001G095400

3. ATP:D-ribulose-5-phosphate 1-phosphotransferase (PHOSPHORIBULOKINASE-RXN), EC 2.7.1.19
   ATP + D-ribulose 5-phosphate => H+ + ADP + D-ribulose-1,5-bisphosphate  (cytosol)
   Genes: G_PHVUL.002G133100

4. D-Ribulose 1,5-bisphosphate carboxy-lyase (dimerizing) (RIBULOSE-BISPHOSPHATE-CARBOXYLASE-RXN), EC 4.1.1.39
   H2O + CO2 + D-ribulose-1,5-bisphosphate => 2 H+ + 2 3-phospho-D-glycerate  (cytosol)
   Genes: G_PHVUL.003G029300 or G_PHVUL.009G144500 or G_PHVUL.011G089000 or G_PHVUL.004G064800 or G_PHVUL.004G073400 or G_PHVUL.004G121633 or G_PHVUL.004G073450

5. Sedoheptulose 1,7-bisphosphate D-glyceraldehyde-3-phosphate-lyase (SEDOBISALDOL-RXN), EC 4.1.2.-
   glycerone phosphate + D-erythrose 4-phosphate => D-sedoheptulose 1,7-bisphosphate  (cytosol)

6. Sedoheptulose 1,7-bisphosphate 1-phosphohydrolase (SEDOHEPTULOSE-BISPHOSPHATASE-RXN), EC 3.1.3.37
   H2O + D-sedoheptulose 1,7-bisphosphate => phosphate + D-sedoheptulose 7-phosphate  (cytosol)
   Genes: G_PHVUL.001G240200

7. D-fructose 1,6-diphosphatase (F16BDEPHOS-RXN), EC 3.1.3.11
   H2O + beta-D-fructose 1,6-bisphosphate => phosphate + beta-D-fructofuranose 6-phosphate  (cytosol)
   Genes: G_PHVUL.008G112000 or G_PHVUL.004G095800 or G_PHVUL.004G128900 or G_PHVUL.007G079500 or G_PHVUL.002G213400

Genes: G_PHVUL.007G036500, G_PHVUL.006G099800, G_PHVUL.006G122300, G_PHVUL.006G100600, G_PHVUL.002G234600, G_PHVUL.001G240200, G_PHVUL.008G112000, G_PHVUL.004G095800, G_PHVUL.004G128900, G_PHVUL.007G079500, G_PHVUL.002G213400, G_PHVUL.003G188800, G_PHVUL.001G095400, G_PHVUL.003G029300, G_PHVUL.009G144500, G_PHVUL.011G089000, G_PHVUL.004G064800, G_PHVUL.004G073400, G_PHVUL.004G121633, G_PHVUL.004G073450, G_PHVUL.002G133100